Valine, leucine and isoleucine biosynthesis in an organism or community that the file does not name
Subsystem of model_spneumoniaeR6 (BioSystemsUM/biomeneco), a genome-scale metabolic model of an organism or community that the file does not name. It holds 14 reactions and 8 genes.

1. (2R,3S)-3-Isopropylmalate+NAD+=>(2S)-2-Isopropyl-3-oxosuccinate+NADH+H+ (R04426_C3__in), EC 1.1.1.85
   (2R,3S)-3-Isopropylmalate + NAD+ -> NADH + (2S)-2-Isopropyl-3-oxosuccinate + H+  (inlasmic)
   Genes: leuB
   KEGG R04426

2. (2S)-2-Isopropyl-3-oxosuccinate=>4-Methyl-2-oxopentanoate+CO2 (R01652_C3__in), EC 1.1.1.85
   (2S)-2-Isopropyl-3-oxosuccinate -> 4-Methyl-2-oxopentanoate + CO2  (inlasmic)
   Genes: leuB or spr1140
   KEGG R01652

3. 4-Methyl-2-oxopentanoate+L-Glutamate=>L-Leucine+2-Oxoglutarate (R01090_C3__in), EC 2.6.1.42, 2.6.1.6
   4-Methyl-2-oxopentanoate + L-Glutamate -> 2-Oxoglutarate + L-Leucine  (inlasmic)
   Genes: ilvE
   KEGG R01090

4. (R)-2,3-Dihydroxy-3-methylpentanoate+NADP+<=>(R)-3-Hydroxy-3-methyl-2-oxopentanoate+NADPH+H+ (R05068_C3__in), EC 1.1.1.86
   NADP+ + (R)-2,3-Dihydroxy-3-methylpentanoate <-> H+ + NADPH + (R)-3-Hydroxy-3-methyl-2-oxopentanoate  (inlasmic)
   Genes: ilvC
   KEGG R05068

5. (S)-2-Aceto-2-hydroxybutanoate<=>(R)-3-Hydroxy-3-methyl-2-oxopentanoate (R05069_C3__in), EC 1.1.1.86, 5.4.99.3
   (S)-2-Aceto-2-hydroxybutanoate <-> (R)-3-Hydroxy-3-methyl-2-oxopentanoate  (inlasmic)
   Genes: ilvC
   KEGG R05069

6. (R)-2,3-Dihydroxy-3-methylpentanoate=>(S)-3-Methyl-2-oxopentanoicacid+H2O (R05070_C3__in), EC 4.2.1.9
   (R)-2,3-Dihydroxy-3-methylpentanoate -> H2O + (S)-3-Methyl-2-oxopentanoic acid  (inlasmic)
   Genes: ilvD
   KEGG R05070

7. (S)-3-Methyl-2-oxopentanoicacid+L-Glutamate=>L-Isoleucine+2-Oxoglutarate (R02199_C3__in), EC 2.6.1.42
   (S)-3-Methyl-2-oxopentanoic acid + L-Glutamate -> 2-Oxoglutarate + L-Isoleucine  (inlasmic)
   Genes: ilvE
   KEGG R02199

8. L-Threonine=>2-Oxobutanoate+NH3 (R00996_C3__in), EC 4.3.1.19
   L-Threonine -> NH3 + 2-Oxobutanoate  (inlasmic)
   Genes: ilvA
   KEGG R00996

9. Pyruvate+2-Oxobutanoate=>(S)-2-Aceto-2-hydroxybutanoate+CO2 (R08648_C3__in), EC 2.2.1.6
   Pyruvate + 2-Oxobutanoate -> (S)-2-Aceto-2-hydroxybutanoate + CO2  (inlasmic)
   Genes: ilvB and ilvH
   KEGG R08648

10. 2Pyruvate=>(S)-2-Acetolactate+CO2 (R00226_C3__in), EC 2.2.1.6
   2 Pyruvate -> (S)-2-Acetolactate + CO2  (inlasmic)
   Genes: ilvB and ilvH
   KEGG R00226

11. (S)-2-Acetolactate=>3-Hydroxy-3-methyl-2-oxobutanoicacid (R05071_C3__in), EC 1.1.1.86, 5.4.99.3
   (S)-2-Acetolactate -> 3-Hydroxy-3-methyl-2-oxobutanoic acid  (inlasmic)
   Genes: ilvC
   KEGG R05071

12. 3-Hydroxy-3-methyl-2-oxobutanoicacid+NADPH+H+=>(R)-2,3-Dihydroxy-3-methylbutanoate+NADP+ (R04440_C3__in), EC 1.1.1.86
   3-Hydroxy-3-methyl-2-oxobutanoic acid + H+ + NADPH -> NADP+ + (R)-2,3-Dihydroxy-3-methylbutanoate  (inlasmic)
   Genes: ilvC
   KEGG R04440

13. (R)-2,3-Dihydroxy-3-methylbutanoate=>3-Methyl-2-oxobutanoicacid+H2O (R04441_C3__in), EC 4.2.1.9
   (R)-2,3-Dihydroxy-3-methylbutanoate -> H2O + 3-Methyl-2-oxobutanoic acid  (inlasmic)
   Genes: ilvD
   KEGG R04441

14. 3-Methyl-2-oxobutanoicacid+L-Glutamate=>L-Valine+2-Oxoglutarate (R01214_C3__in), EC 2.6.1.42, 2.6.1.6
   3-Methyl-2-oxobutanoic acid + L-Glutamate -> L-Valine + 2-Oxoglutarate  (inlasmic)
   Genes: ilvE
   KEGG R01214

Genes: leuB, spr1140, ilvC, ilvD, ilvA, ilvE, ilvB, ilvH